One subsystem of blankName (saracardoso/Metabolic_Models), a genome-scale metabolic model of Homo sapiens: 4034 reactions and 586 genes (part 11 of 21).

1701. MAR07117
   bromobenzene [extracellular] → bromobenzene [cytosol]

1702. MAR07119
   7,12-dimethylbenz[a]anthracene [extracellular] → 7,12-dimethylbenz[a]anthracene [cytosol]

1703. MAR07121
   4-(n-nitrosomethylamino)-1-(3-pyridyl)-1-butanone [extracellular] → 4-(n-nitrosomethylamino)-1-(3-pyridyl)-1-butanone [cytosol]

1704. MAR07123
   1-nitronaphthalene [extracellular] → 1-nitronaphthalene [cytosol]

1705. MAR07125
   1,1-dichloroethylene [extracellular] → 1,1-dichloroethylene [cytosol]

1706. MAR07127
   1,2-dibromoethane [extracellular] → 1,2-dibromoethane [cytosol]

1707. MAR07223
   heparan sulfate proteoglycan [Golgi apparatus] → heparan sulfate proteoglycan [extracellular]

1708. MAR07224
   heparan sulfate proteoglycan [extracellular] → heparan sulfate proteoglycan [lysosome]

1709. MAR07253
   xylitol [cytosol] ⇌ xylitol [extracellular]

1710. MAR07372
   keratan sulfate I [Golgi apparatus] → keratan sulfate I [extracellular]

1711. MAR07374
   keratan sulfate I [extracellular] → keratan sulfate I [lysosome]

1712. MAR07453
   keratan sulfate II (core 2-linked) [Golgi apparatus] → keratan sulfate II (core 2-linked) [extracellular]

1713. MAR07454
   keratan sulfate II (core 2-linked) [extracellular] → keratan sulfate II (core 2-linked) [lysosome]

1714. MAR07482
   keratan sulfate II (core 4-linked) [Golgi apparatus] → keratan sulfate II (core 4-linked) [extracellular]

1715. MAR07483
   keratan sulfate II (core 4-linked) [extracellular] → keratan sulfate II (core 4-linked) [lysosome]

1716. MAR07499
   chondroitin sulfate A (GalNAc4S-GlcA) proteoglycan [Golgi apparatus] → chondroitin sulfate A (GalNAc4S-GlcA) proteoglycan [extracellular]
   Genes: SLC29A2

1717. MAR07500
   chondroitin sulfate A (GalNAc4S-GlcA) proteoglycan [extracellular] → chondroitin sulfate A (GalNAc4S-GlcA) proteoglycan [lysosome]

1718. MAR07511
   chondroitin sulfate B - dermatan sulfate (IdoA2S-GalNAc4S) proteoglycan [Golgi apparatus] → chondroitin sulfate B - dermatan sulfate (IdoA2S-GalNAc4S) proteoglycan [extracellular] Closed in the default model.

1719. MAR07512
   chondroitin sulfate B - dermatan sulfate (IdoA2S-GalNAc4S) proteoglycan [extracellular] → chondroitin sulfate B - dermatan sulfate (IdoA2S-GalNAc4S) proteoglycan [lysosome]

1720. MAR07523
   chondroitin sulfate C (GalNAc6S-GlcA) proteoglycan [Golgi apparatus] → chondroitin sulfate C (GalNAc6S-GlcA) proteoglycan [extracellular] Closed in the default model.

1721. MAR07524
   chondroitin sulfate C (GalNAc6S-GlcA) proteoglycan [extracellular] → chondroitin sulfate C (GalNAc6S-GlcA) proteoglycan [lysosome]

1722. MAR07539
   chondroitin sulfate D (GlcNAc6S-GlcA2S) proteoglycan [Golgi apparatus] → chondroitin sulfate D (GlcNAc6S-GlcA2S) proteoglycan [extracellular] Closed in the default model.

1723. MAR07540
   chondroitin sulfate D (GlcNAc6S-GlcA2S) proteoglycan [extracellular] → chondroitin sulfate D (GlcNAc6S-GlcA2S) proteoglycan [lysosome]

1724. MAR07555
   chondroitin sulfate E (GalNAc4,6diS-GlcA) proteoglycan [Golgi apparatus] → chondroitin sulfate E (GalNAc4,6diS-GlcA) proteoglycan [extracellular] Closed in the default model.

1725. MAR07556
   chondroitin sulfate E (GalNAc4,6diS-GlcA) proteoglycan [extracellular] → chondroitin sulfate E (GalNAc4,6diS-GlcA) proteoglycan [lysosome]

1726. MAR07579
   PA6 [Golgi apparatus] → PA6 [extracellular] Closed in the default model.

1727. MAR07581
   PA6 [extracellular] → PA6 [lysosome]

1728. MAR07583
   n2m2nmasn [Golgi apparatus] ⇌ n2m2nmasn [extracellular]

1729. MAR07584
   n2m2nmasn [extracellular] → n2m2nmasn [lysosome]

1730. MAR07608
   2-acetyl-1-alkyl-sn-glycero-3-phosphocholine [cytosol] ⇌ 2-acetyl-1-alkyl-sn-glycero-3-phosphocholine [extracellular]

1731. MAR07609
   1-organyl-2-lyso-sn-glycero-3-phosphocholine [cytosol] → 1-organyl-2-lyso-sn-glycero-3-phosphocholine [extracellular] Closed in the default model.

1732. MAR07634
   3 5-hydroxy-L-tryptophan [cytosol] + 2 ATP [cytosol] + 2 H2O [cytosol] → 3 5-hydroxy-L-tryptophan [extracellular] + 2 ADP [cytosol] + 2 H+ [cytosol] + 2 Pi [cytosol]
   Genes: SLC18A1 or SLC18A2

1733. MAR07635
   3 adrenaline [cytosol] + 2 ATP [cytosol] + 2 H2O [cytosol] → 2 ADP [cytosol] + 3 adrenaline [extracellular] + 2 H+ [cytosol] + 2 Pi [cytosol]
   Genes: SLC18A1 or SLC18A2 Closed in the default model.

1734. MAR09192
   adrenaline [cytosol] ⇌ adrenaline [extracellular]
   Genes: SLC22A2 or SLC29A4 or SLC22A1

1735. MAR07679
   1-methylnicotinamide [cytosol] + ATP [cytosol] + H2O [cytosol] → 1-methylnicotinamide [extracellular] + ADP [cytosol] + H+ [cytosol] + Pi [cytosol]

1736. MAR07680
   cys-gly [extracellular] + 2 H+ [extracellular] → cys-gly [cytosol] + 2 H+ [cytosol]
   Genes: SLC15A1 or SLC15A2 Closed in the default model.

1737. MAR07690
   PNP [cytosol] → PNP [extracellular] Closed in the default model.

1738. MAR07691
   ATP [cytosol] + cAMP [cytosol] + H2O [cytosol] → ADP [cytosol] + cAMP [extracellular] + H+ [cytosol] + Pi [cytosol]
   Genes: ABCC5 or ABCC11 or ABCC4

1739. MAR07692
   ATP [cytosol] + cGMP [cytosol] + H2O [cytosol] → ADP [cytosol] + cGMP [extracellular] + H+ [cytosol] + Pi [cytosol]
   Genes: ABCC5 or ABCC11 or ABCC4

1740. MAR07735
   heme [cytosol] ⇌ heme [extracellular]
   Genes: SLC46A1
   Evidence: PMID 17129779

1741. MAR07774
   NAD+ [cytosol] → NAD+ [extracellular]

1742. MAR07781
   ADP [cytosol] → ADP [extracellular] Closed in the default model.

1743. MAR07787
   CTP [cytosol] → CTP [extracellular] Closed in the default model.

1744. MAR07798
   CO [cytosol] ⇌ CO [extracellular]

1745. MAR07896
   ethanolamine [cytosol] ⇌ ethanolamine [extracellular]

1746. MAR07898
   ITP [cytosol] ⇌ ITP [extracellular]

1747. MAR07900
   dITP [cytosol] ⇌ dITP [extracellular]

1748. MAR07903
   malonate [cytosol] → malonate [extracellular] Closed in the default model.

1749. MAR07904
   Na+ [extracellular] + selenate [extracellular] → Na+ [cytosol] + selenate [cytosol]
   Genes: SLC13A1 Closed in the default model.

1750. MAR07905
   ADP-ribose [cytosol] ⇌ ADP-ribose [extracellular]
   Genes: CD38

1751. MAR07906
   dihydroneopterin [cytosol] ⇌ dihydroneopterin [extracellular]

1752. MAR07961
   6beta-hydroxytestosterone [cytosol] → 6beta-hydroxytestosterone [extracellular] Closed in the default model.

1753. MAR07964
   ATP [cytosol] + estrone-glucuronide [cytosol] + H2O [cytosol] → ADP [cytosol] + estrone-glucuronide [extracellular] + H+ [cytosol] + Pi [cytosol]
   Genes: ABCC3 Closed in the default model.

1754. MAR07967
   androsterone-glucuronide [cytosol] + ATP [cytosol] + H2O [cytosol] → ADP [cytosol] + androsterone-glucuronide [extracellular] + H+ [cytosol] + Pi [cytosol]
   Genes: ABCC1

1755. MAR07975
   5alpha-dihydrotestosterone-sulfate [cytosol] → 5alpha-dihydrotestosterone-sulfate [extracellular] Closed in the default model.

1756. MAR07979
   testosterone sulfate [cytosol] → testosterone sulfate [extracellular] Closed in the default model.

1757. MAR07982
   ATP [cytosol] + etiocholan-3alpha-ol-17-one 3-glucuronide [cytosol] + H2O [cytosol] → ADP [cytosol] + etiocholan-3alpha-ol-17-one 3-glucuronide [extracellular] + H+ [cytosol] + Pi [cytosol]
   Genes: ABCC1

1758. MAR07986
   16-glucuronide-estriol [cytosol] + ATP [cytosol] + H2O [cytosol] → 16-glucuronide-estriol [extracellular] + ADP [cytosol] + H+ [cytosol] + Pi [cytosol]
   Genes: ABCC1

1759. MAR07990
   5alpha-dihydrotestosterone-glucuronide [cytosol] + ATP [cytosol] + H2O [cytosol] → 5alpha-dihydrotestosterone-glucuronide [extracellular] + ADP [cytosol] + H+ [cytosol] + Pi [cytosol]
   Genes: ABCC1

1760. MAR07994
   vitamin D2 [cytosol] ⇌ vitamin D2 [extracellular]

1761. MAR07997
   25-hydroxyvitamin D2 [cytosol] ⇌ 25-hydroxyvitamin D2 [extracellular]

1762. MAR08010
   calcidiol [cytosol] ⇌ calcidiol [extracellular]

1763. MAR08023
   [protein]-L-lysine [cytosol] → [protein]-L-lysine [extracellular] Closed in the default model.

1764. Peptide (Lysine) Nuclear Transport via Diffusion, EC 3.1.4.17
   [protein]-L-lysine [extracellular] → [protein]-L-lysine [nucleus] Closed in the default model.

1765. MAR08024
   [protein]-L-lysine [cytosol] ⇌ [protein]-L-lysine [nucleus]

1766. MAR08031
   debrisoquin [cytosol] ⇌ debrisoquin [extracellular]
   Genes: SLC22A2

1767. MAR08033
   4-hydroxy-debrisoquine [cytosol] ⇌ 4-hydroxy-debrisoquine [extracellular]

1768. MAR08035
   4-nitrocatechol [cytosol] → 4-nitrocatechol [extracellular] Closed in the default model.

1769. MAR08039
   coumarin [cytosol] → coumarin [extracellular] Closed in the default model.

1770. MAR08041
   umbelliferone [cytosol] → umbelliferone [extracellular] Closed in the default model.

1771. MAR08042
   antipyrine [cytosol] ⇌ antipyrine [extracellular]

1772. MAR08044
   edaravone [cytosol] ⇌ edaravone [extracellular]

1773. MAR08045
   omeprazole [cytosol] ⇌ omeprazole [extracellular]

1774. MAR08047
   5-hydroxy-omeprazole [cytosol] ⇌ 5-hydroxy-omeprazole [extracellular]

1775. MAR08048
   paclitaxel [cytosol] → paclitaxel [extracellular] Closed in the default model.

1776. MAR08050
   6-hydroxypaclitaxel [cytosol] → 6-hydroxypaclitaxel [extracellular] Closed in the default model.

1777. MAR08051
   tolbutamide [cytosol] → tolbutamide [extracellular] Closed in the default model.

1778. MAR08053
   4-hydroxy-tolbutamide [cytosol] → 4-hydroxy-tolbutamide [extracellular] Closed in the default model.

1779. MAR08054
   nifedipine [cytosol] → nifedipine [extracellular] Closed in the default model.

1780. MAR08056
   hydroxy-nifedipine [cytosol] → hydroxy-nifedipine [extracellular] Closed in the default model.

1781. MAR08057
   ebastine [cytosol] → ebastine [extracellular] Closed in the default model.

1782. MAR08061
   hydroxylated-ebastine [cytosol] → hydroxylated-ebastine [extracellular] Closed in the default model.

1783. MAR08073
   deoxyribose [cytosol] → deoxyribose [extracellular] Closed in the default model.

1784. MAR08079
   2-methylcitrate [cytosol] ⇌ 2-methylcitrate [extracellular]

1785. MAR08080
   3,4-dihydroxyphenylethyleneglycol [cytosol] ⇌ 3,4-dihydroxyphenylethyleneglycol [extracellular]

1786. MAR08095
   norepinephrine sulfate [cytosol] → norepinephrine sulfate [extracellular]

1787. MAR08101
   4-nitrophenyl-sulfate [cytosol] → 4-nitrophenyl-sulfate [extracellular] Closed in the default model.

1788. MAR08103
   4-pyridoxate [cytosol] + ATP [cytosol] + H2O [cytosol] → 4-pyridoxate [extracellular] + ADP [cytosol] + H+ [cytosol] + Pi [cytosol]

1789. MAR08104
   5-alpha-dihydrotestosterone [cytosol] ⇌ 5-alpha-dihydrotestosterone [extracellular]

1790. MAR08154
   gal-glcnac-gal-globoside [cytosol] → gal-glcnac-gal-globoside [extracellular] Closed in the default model.

1791. MAR08158
   sialyl(1,3)-sialyl(2,6)-galactosylgloboside [cytosol] → sialyl(1,3)-sialyl(2,6)-galactosylgloboside [extracellular] Closed in the default model.

1792. MAR08161
   sialyl(2,3)-sialyl(2,6)-galactosylgloboside [cytosol] → sialyl(2,3)-sialyl(2,6)-galactosylgloboside [extracellular] Closed in the default model.

1793. MAR08164
   disialylgalactosylgloboside [cytosol] ⇌ disialylgalactosylgloboside [extracellular]

1794. MAR08214
   digalactosylceramidesulfate [cytosol] → digalactosylceramidesulfate [extracellular] Closed in the default model.

1795. MAR08223
   fucosyl-galactosylgloboside [cytosol] → fucosyl-galactosylgloboside [extracellular] Closed in the default model.

1796. MAR08225
   acetyl-CoA [cytosol] ⇌ acetyl-CoA [Golgi apparatus]
   Genes: SLC33A1

1797. MAR08229
   9-O-acetylated-GD3 [cytosol] ⇌ 9-O-acetylated-GD3 [extracellular]

1798. MAR08231
   9-O-acetylated-GT3 [cytosol] ⇌ 9-O-acetylated-GT3 [extracellular]

1799. MAR08240
   sphinganine-1-phosphate [cytosol] ⇌ sphinganine-1-phosphate [extracellular]

1800. MAR08247
   sphingosylphosphorylcholine [cytosol] → sphingosylphosphorylcholine [extracellular] Closed in the default model.

1801. MAR08253
   galgalgalthcrm heparan sulfate [cytosol] → galgalgalthcrm heparan sulfate [extracellular] Closed in the default model.

1802. MAR08266
   fucacgalfucgalacglcgalgluside heparan sulfate [cytosol] → fucacgalfucgalacglcgalgluside heparan sulfate [extracellular] Closed in the default model.

1803. MAR08270
   fucgalfucgalacglcgalgluside heparan sulfate [cytosol] → fucgalfucgalacglcgalgluside heparan sulfate [extracellular] Closed in the default model.

1804. MAR08273
   glycolipid [cytosol] → glycolipid [extracellular] Closed in the default model.

1805. MAR08283
   galfuc12gal14acglcgalgluside heparan sulfate [cytosol] → galfuc12gal14acglcgalgluside heparan sulfate [extracellular] Closed in the default model.

1806. MAR08290
   type III A glycolipid [cytosol] → type III A glycolipid [extracellular] Closed in the default model.

1807. MAR08297
   type IIIAb [cytosol] → type IIIAb [extracellular] Closed in the default model.

1808. MAR08300
   galfucgalacglcgal14acglcgalgluside heparan sulfate [cytosol] → galfucgalacglcgal14acglcgalgluside heparan sulfate [extracellular] Closed in the default model.

1809. MAR08304
   galgalfucfucgalacglcgalacglcgal14acglcgalgluside heparan sulfate [cytosol] → galgalfucfucgalacglcgalacglcgal14acglcgalgluside heparan sulfate [extracellular] Closed in the default model.

1810. MAR08311
   fucfucfucgalacglc13galacglcgal14acglcgalgluside heparan sulfate [cytosol] ⇌ fucfucfucgalacglc13galacglcgal14acglcgalgluside heparan sulfate [extracellular]

1811. MAR08313
   fucfuc132galacglcgal14acglcgalgluside heparan sulfate [cytosol] → fucfuc132galacglcgal14acglcgalgluside heparan sulfate [extracellular] Closed in the default model.

1812. MAR08315
   fucfucfucgalacglcgal14acglcgalgluside heparan sulfate [cytosol] → fucfucfucgalacglcgal14acglcgalgluside heparan sulfate [extracellular] Closed in the default model.

1813. MAR08321
   IV3Neu5Ac,III4Fuc-Lc4Cer [cytosol] ⇌ IV3Neu5Ac,III4Fuc-Lc4Cer [extracellular]

1814. MAR08324
   lacto-N-fucopentaosyl-III-ceramide [cytosol] → lacto-N-fucopentaosyl-III-ceramide [extracellular] Closed in the default model.

1815. MAR08329
   3,8-LD1 [cytosol] → 3,8-LD1 [extracellular] Closed in the default model.

1816. MAR08336
   III3Fuc-nLc6Cer [cytosol] ⇌ III3Fuc-nLc6Cer [extracellular]

1817. MAR08339
   VI3NeuAc-nLc6Cer [cytosol] → VI3NeuAc-nLc6Cer [extracellular] Closed in the default model.

1818. MAR08340
   L-arabinose [cytosol] ⇌ L-arabinose [extracellular]

1819. MAR08343
   L-arabitol [cytosol] → L-arabitol [extracellular]

1820. MAR08374
   chitin-component [cytosol] → chitin-component [extracellular] Closed in the default model.

1821. MAR08408
   H2O2 [cytosol] ⇌ H2O2 [extracellular]

1822. MAR08420
   2,6-dimethylheptanoyl-carnitine [cytosol] → 2,6-dimethylheptanoyl-carnitine [extracellular] Closed in the default model.

1823. MAR08520
   1-alkyl-2-lysoglycerol-3-phosphocholine [cytosol] → 1-alkyl-2-lysoglycerol-3-phosphocholine [extracellular] Closed in the default model.

1824. MAR08536
   tyramine-O-sulfate [cytosol] → tyramine-O-sulfate [extracellular] Closed in the default model.

1825. MAR08567
   maltodecaose [cytosol] → maltodecaose [extracellular] Closed in the default model.

1826. MAR08586
   maltose [cytosol] ⇌ maltose [extracellular]
   Genes: SLC2A3

1827. MAR08593
   androsterone [cytosol] ⇌ androsterone [extracellular]

1828. MAR08595
   limonene [cytosol] ⇌ limonene [extracellular]

1829. MAR08597
   (-)-trans-carveol [cytosol] ⇌ (-)-trans-carveol [extracellular]

1830. MAR08599
   perillyl alcohol [cytosol] → perillyl alcohol [extracellular] Closed in the default model.

1831. MAR08600
   (+)-alpha-pinene [cytosol] → (+)-alpha-pinene [extracellular] Closed in the default model.

1832. MAR08602
   alpha-pinene-oxide [cytosol] → alpha-pinene-oxide [extracellular] Closed in the default model.

1833. MAR08612
   aquacob(III)alamin [extracellular] → aquacob(III)alamin [cytosol]

1834. MAR08636
   cytosine [cytosol] ⇌ cytosine [extracellular]
   Genes: SLC29A2

1835. MAR08678
   cortisol [cytosol] ⇌ cortisol [extracellular]

1836. MAR08679
   corticosterone [cytosol] ⇌ corticosterone [extracellular]

1837. MAR08686
   3-mercaptolactate-cysteine-disulfide [cytosol] → 3-mercaptolactate-cysteine-disulfide [extracellular] Closed in the default model.

1838. MAR08696
   beta-carotene [cytosol] ⇌ beta-carotene [extracellular]

1839. MAR08723
   dopamine-3-O-sulfate [cytosol] → dopamine-3-O-sulfate [extracellular]

1840. MAR08732
   3 Na+ [extracellular] + selenate [extracellular] → 3 Na+ [cytosol] + selenate [cytosol]
   Genes: SLC13A1 Closed in the default model.

1841. MAR08760
   D-tagatose [extracellular] → D-tagatose [cytosol]

1842. MAR08797
   phenylacetylglutamine [cytosol] ⇌ phenylacetylglutamine [extracellular]

1843. MAR08846
   dehydroascorbic acid [cytosol] ⇌ dehydroascorbic acid [extracellular]
   Genes: SLC2A3 or SLC2A1 or SLC2A4

1844. MAR08849
   3,5,3-triiodothyronine-4-sulfate [cytosol] → 3,5,3-triiodothyronine-4-sulfate [extracellular] Closed in the default model.

1845. MAR08850
   ATP [cytosol] + H2O [cytosol] + testosterone glucuronide [cytosol] → ADP [cytosol] + H+ [cytosol] + Pi [cytosol] + testosterone glucuronide [extracellular]
   Genes: ABCC1

1846. MAR08852
   testosterone [cytosol] ⇌ testosterone [extracellular]

1847. MAR08853
   3 Na+ [extracellular] + thiosulfate [extracellular] → 3 Na+ [cytosol] + thiosulfate [cytosol]
   Genes: SLC13A1 Closed in the default model.

1848. MAR08854
   thromboxane A2 [cytosol] ⇌ thromboxane A2 [extracellular]

1849. MAR08861
   H2O [cytosol] + urea [cytosol] → H2O [extracellular] + urea [extracellular]
   Genes: SLC14A2 or SLC14A1 Closed in the default model.

1850. MAR08863
   12-hydroxydodecanoic acid [cytosol] → 12-hydroxydodecanoic acid [extracellular] Closed in the default model.

1851. MAR08864
   14-hydroxytetradecanoic acid [cytosol] → 14-hydroxytetradecanoic acid [extracellular] Closed in the default model.

1852. MAR08865
   16-hydroxyhexadecanoic acid [cytosol] → 16-hydroxyhexadecanoic acid [extracellular] Closed in the default model.

1853. MAR08866
   19-hydroxytestosterone [cytosol] ⇌ 19-hydroxytestosterone [extracellular]

1854. MAR08869
   aflatoxin B1-exo-8,9-epoxide [cytosol] ⇌ aflatoxin B1-exo-8,9-epoxide [extracellular]

1855. MAR08870
   estradiol-17beta [cytosol] ⇌ estradiol-17beta [extracellular]

1856. MAR08873
   IV3NeuAc,III3Fuc-nLc4Cer [cytosol] → IV3NeuAc,III3Fuc-nLc4Cer [extracellular] Closed in the default model.

1857. MAR08878
   globoside [cytosol] ⇌ globoside [extracellular]

1858. MAR08881
   GD1beta [cytosol] → GD1beta [extracellular] Closed in the default model.

1859. MAR08883
   GD1c [cytosol] ⇌ GD1c [extracellular]

1860. MAR08889
   betaine [extracellular] + 2 Na+ [extracellular] → betaine [cytosol] + 2 Na+ [cytosol]
   Genes: SLC6A12 Closed in the default model.

1861. MAR08892, EC 3.6.3.10
   ATP [cytosol] + H2O [cytosol] + K+ [extracellular] → ADP [cytosol] + H+ [cytosol] + K+ [cytosol] + Pi [cytosol]
   Genes: (ATP4A and ATP4B) or (ATP12A and ATP4B) Closed in the default model.

1862. MAR08893
   glycerate [cytosol] → glycerate [extracellular]

1863. MAR08896
   GP1calpha [cytosol] ⇌ GP1calpha [extracellular]

1864. MAR08898
   GP1c [cytosol] → GP1c [extracellular] Closed in the default model.

1865. MAR08899
   GQ1balpha [cytosol] ⇌ GQ1balpha [extracellular]

1866. MAR08901
   GQ1b [cytosol] → GQ1b [extracellular] Closed in the default model.

1867. MAR08903
   GT1a [cytosol] → GT1a [extracellular] Closed in the default model.

1868. MAR08905
   4-hydroxy-17beta-estradiol [cytosol] ⇌ 4-hydroxy-17beta-estradiol [extracellular]

1869. MAR08907
   4-hydroxyphenylacetate [cytosol] ⇌ 4-hydroxyphenylacetate [extracellular]

1870. MAR08913
   lactose [Golgi apparatus] → lactose [cytosol] Closed in the default model.

1871. MAR08763
   lactose [cytosol] → lactose [lysosome] Closed in the default model.

1872. MAR08925
   Na+ [extracellular] + NH3 [cytosol] → Na+ [cytosol] + NH3 [extracellular]
   Genes: SLC9A3 or SLC9A1 or SLC9A2 Closed in the default model.

1873. MAR08927
   (1R,2S)-naphthalene 1,2-oxide [cytosol] ⇌ (1R,2S)-naphthalene 1,2-oxide [extracellular]

1874. MAR08931
   progesterone [cytosol] ⇌ progesterone [extracellular]

1875. MAR09173
   XTP [cytosol] ⇌ XTP [extracellular]

1876. MAR09175
   itaconate [cytosol] → itaconate [extracellular] Closed in the default model.

1877. MAR09176
   estriol [cytosol] ⇌ estriol [extracellular]

1878. MAR09182
   D-arginine [cytosol] ⇌ D-arginine [extracellular]

1879. MAR09183
   ADP-glucose [cytosol] ⇌ ADP-glucose [extracellular]

1880. MAR09184
   ADP-mannose [cytosol] ⇌ ADP-mannose [extracellular]

1881. MAR09185
   D-ribulose [cytosol] ⇌ D-ribulose [extracellular]

1882. MAR09187
   glucose-1,6-bisphosphate [cytosol] ⇌ glucose-1,6-bisphosphate [extracellular]

1883. MAR09188
   hyodeoxycholate [cytosol] → hyodeoxycholate [extracellular] Closed in the default model.

1884. MAR09189
   glycodeoxycholate [cytosol] → glycodeoxycholate [extracellular] Closed in the default model.

1885. MAR09193
   agmatine [cytosol] → agmatine [extracellular]
   Genes: SLC22A2 Closed in the default model.

1886. MAR09608
   lipoic acid [extracellular] + 2 Na+ [extracellular] → lipoic acid [cytosol] + 2 Na+ [cytosol]
   Genes: SLC5A6 Closed in the default model.

1887. MAR09610
   Na+ [extracellular] + succinate [extracellular] → Na+ [cytosol] + succinate [cytosol]
   Genes: SLC13A2

1888. MAR09618
   1-methylnicotinamide [cytosol] → 1-methylnicotinamide [extracellular]
   Genes: SLC22A2 or SLC22A1 Closed in the default model.

1889. MAR09636
   L-iduronic acid [cytosol] → L-iduronic acid [extracellular]

1890. MAR09638
   4-aminobutanal [cytosol] → 4-aminobutanal [extracellular] Closed in the default model.

1891. MAR09639
   alloxan [cytosol] → alloxan [extracellular] Closed in the default model.

1892. MAR09641
   sphingosine [cytosol] ⇌ sphingosine [extracellular]

1893. MAR09642
   ADP-ribose-2-phosphate [cytosol] → ADP-ribose-2-phosphate [extracellular] Closed in the default model.

1894. MAR09643
   G00040 [cytosol] → G00040 [extracellular] Closed in the default model.

1895. MAR09644
   G00079 [cytosol] → G00079 [extracellular] Closed in the default model.

1896. MAR09645
   G00082 [cytosol] → G00082 [extracellular] Closed in the default model.

1897. MAR09647
   V3(NeuAc)2-Gb5Cer [cytosol] ⇌ V3(NeuAc)2-Gb5Cer [extracellular]

1898. MAR09651
   G00086 [cytosol] → G00086 [extracellular] Closed in the default model.

1899. MAR09652
   homovanillate [cytosol] → homovanillate [extracellular]

1900. MAR09656
   4-hydroxyretinoic acid [cytosol] → 4-hydroxyretinoic acid [extracellular] Closed in the default model.

1901. MAR09657
   3-deoxy-D-glycero-D-galacto-2-nonulosonic acid [cytosol] ⇌ 3-deoxy-D-glycero-D-galacto-2-nonulosonic acid [extracellular]

1902. MAR09659
   eumelanin [cytosol] → eumelanin [extracellular] Closed in the default model.

1903. MAR09720
   dolichol [cytosol] → dolichol [extracellular]

1904. MAR09728
   glycogen [cytosol] ⇌ glycogen [extracellular]

1905. MAR04312
   D-glucitol [cytosol] ⇌ D-glucitol [extracellular]
   Genes: ARCN1 or COPE or COPA or COPB1 or COPG2 or COPG1 or COPB2

1906. MAR08430
   creatine-phosphate [mitochondria] → creatine-phosphate [cytosol] Closed in the default model.

1907. Transport of Creatine Phosphate, Extracellular (Assumed Diffusion)
   creatine-phosphate [cytosol] ⇌ creatine-phosphate [extracellular]

1908. MAR08070
   (S)-3-sulfolactate [mitochondria] → (S)-3-sulfolactate [cytosol]

1909. MAR08071
   (S)-3-sulfolactate [cytosol] → (S)-3-sulfolactate [extracellular] Closed in the default model.

1910. MAR09015
   SAM [cytosol] → SAM [mitochondria]
   Genes: SLC25A26
   Evidence: PMID 14674884

1911. MAR09019
   CDP [cytosol] → CDP [mitochondria]

1912. MAR00166
   pentanoyl-CoA [cytosol] ⇌ pentanoyl-CoA [mitochondria]

1913. MAR00172
   heptanoyl-CoA [cytosol] → heptanoyl-CoA [mitochondria] Closed in the default model.

1914. MAR00175
   octanoyl-CoA [cytosol] → octanoyl-CoA [mitochondria] Closed in the default model.

1915. MAR00178
   nonanoyl-CoA [cytosol] → nonanoyl-CoA [mitochondria] Closed in the default model.

1916. MAR00182
   decanoyl-CoA [cytosol] ⇌ decanoyl-CoA [mitochondria]

1917. MAR00185
   undecanoyl-CoA [cytosol] → undecanoyl-CoA [mitochondria] Closed in the default model.

1918. MAR00578
   acyl-CoA pool [cytosol] → acyl-CoA pool [mitochondria]
   Evidence: PMID 1550861

1919. MAR00587
   CL pool [cytosol] → CL pool [mitochondria] Closed in the default model.

1920. MAR00962
   5(S)-HPETE [cytosol] ⇌ 5(S)-HPETE [mitochondria]

1921. MAR01145
   5-oxo-6-trans-LTB4 [cytosol] ⇌ 5-oxo-6-trans-LTB4 [mitochondria]

1922. MAR01173
   3-oxo-10(R)-hydroxy-octadeca-(6E,8E,12Z)-trienoate [cytosol] ⇌ 3-oxo-10(R)-hydroxy-octadeca-(6E,8E,12Z)-trienoate [mitochondria]

1923. MAR01187
   5-oxo-(6E)-12-epi-LTB4 [cytosol] ⇌ 5-oxo-(6E)-12-epi-LTB4 [mitochondria]

1924. MAR01215
   3-oxo-10(S)-hydroxy-octadeca-(6E,8E,12Z)-trienoate [cytosol] ⇌ 3-oxo-10(S)-hydroxy-octadeca-(6E,8E,12Z)-trienoate [mitochondria]

1925. MAR01243
   20-COOH-10,11-dihydro-LTB4 [cytosol] ⇌ 20-COOH-10,11-dihydro-LTB4 [mitochondria]

1926. MAR01267
   10,11-dihydro-LTB4-CoA [cytosol] → 10,11-dihydro-LTB4-CoA [mitochondria] Closed in the default model.

1927. MAR01284
   10,11-dihydro-12-epi-LTB4 [cytosol] → 10,11-dihydro-12-epi-LTB4 [mitochondria] Closed in the default model.

1928. MAR01572
   HMG-CoA [cytosol] ⇌ HMG-CoA [mitochondria]

1929. MAR01602
   5beta-cholestan-3alpha,7alpha,12alpha-triol [cytosol] ⇌ 5beta-cholestan-3alpha,7alpha,12alpha-triol [mitochondria]
   Evidence: PMID 12543708

1930. MAR01925
   cholesterol-STAR [cytosol] → cholesterol-STAR [mitochondria] Closed in the default model.

1931. MAR01930
   isocaproic-aldehyde [mitochondria] → isocaproic-aldehyde [cytosol]

1932. MAR08100
   isocaproic-aldehyde [cytosol] ⇌ isocaproic-aldehyde [extracellular]

1933. MAR01936
   pregnenolone [cytosol] ⇌ pregnenolone [mitochondria]

1934. MAR01994
   11-deoxycortisol [cytosol] → 11-deoxycortisol [mitochondria]
   Evidence: PMID 15583024 Closed in the default model.

1935. MAR01997
   cortisol [cytosol] ⇌ cortisol [mitochondria]

1936. MAR02008
   11-deoxycorticosterone [cytosol] → 11-deoxycorticosterone [mitochondria]
   Evidence: PMID 15583024

1937. MAR02012
   aldosterone [mitochondria] → aldosterone [cytosol]

1938. MAR02013
   aldosterone [cytosol] ⇌ aldosterone [extracellular]

1939. MAR02065
   estrone-2,3-quinone [cytosol] ⇌ estrone-2,3-quinone [mitochondria]

1940. MAR02080
   estrone-3,4-quinone [cytosol] ⇌ estrone-3,4-quinone [mitochondria]

1941. MAR02094
   17beta-estradiol-3,4-quinone [cytosol] + H+ [inner mitochondria] → 17beta-estradiol-3,4-quinone [mitochondria] + H+ [mitochondria]

1942. MAR02105
   17beta-estradiol-2,3-quinone [cytosol] ⇌ 17beta-estradiol-2,3-quinone [mitochondria]

1943. MAR03762
   2-methyl-3-oxopropanoate [cytosol] → 2-methyl-3-oxopropanoate [mitochondria] Closed in the default model.

1944. MAR03789
   methylmalonate [cytosol] ⇌ methylmalonate [mitochondria]

1945. MAR03818
   L-glutamate 5-semialdehyde [cytosol] → L-glutamate 5-semialdehyde [mitochondria] Closed in the default model.

1946. MAR03946
   H2O2 [cytosol] → H2O2 [mitochondria] Closed in the default model.

1947. MAR03954
   aminoacetone [mitochondria] → aminoacetone [cytosol]

1948. Assumed Passive Diffusion into Extracellular Space
   aminoacetone [extracellular] ⇌ aminoacetone [cytosol]

1949. MAR04205
   thiamin-PP [cytosol] + H+ [inner mitochondria] → H+ [mitochondria] + thiamin-PP [mitochondria] Closed in the default model.

1950. MAR04266
   nicotinamide D-ribonucleotide [cytosol] → nicotinamide D-ribonucleotide [mitochondria] Closed in the default model.

1951. MAR04684
   phenylacetaldehyde [cytosol] + H+ [inner mitochondria] → H+ [mitochondria] + phenylacetaldehyde [mitochondria] Closed in the default model.

1952. MAR04720
   pantetheine [cytosol] → pantetheine [mitochondria] Closed in the default model.

1953. MAR04729
   N-pantothenoylcysteine [cytosol] ⇌ N-pantothenoylcysteine [mitochondria]

1954. MAR04738
   2-aminoadipate 6-semialdehyde [cytosol] + L-2-aminoadipate [mitochondria] → 2-aminoadipate 6-semialdehyde [mitochondria] + L-2-aminoadipate [cytosol] Closed in the default model.

1955. MAR04754
   protoporphyrinogen IX [cytosol] → protoporphyrinogen IX [mitochondria]
   Genes: ABCB6 Closed in the default model.

1956. MAR04756
   protoporphyrin [cytosol] ⇌ protoporphyrin [mitochondria]
   Genes: ABCB6

1957. MAR04760
   heme [cytosol] ⇌ heme [mitochondria]
   Genes: ABCB6
   Evidence: PMID 17785948

1958. MAR04843
   GDP [cytosol] + GTP [mitochondria] → GDP [mitochondria] + GTP [cytosol]
   Genes: ALDH3A1 or ALDH3B2 or ALDH1A3
   Evidence: PMID 11078702 Closed in the default model.

1959. MAR04850
   dUMP [mitochondria] → dUMP [cytosol]
   Evidence: PMID 12657464, 14519855, 16194150 Closed in the default model.

1960. MAR07859
   dUMP [cytosol] ⇌ dUMP [nucleus]

1961. MAR04870
   malonate [cytosol] + Pi [mitochondria] → malonate [mitochondria] + Pi [cytosol]
   Genes: SLC25A10
   Evidence: PMID 14598172, 10585886, 4424886, 4441366, 5099217, 8329439

1962. MAR04874
   NH3 [cytosol] → NH3 [mitochondria]
   Evidence: PMID 3888072 Closed in the default model.

1963. MAR04888
   H2O [cytosol] → H2O [mitochondria]
   Genes: AQP8
   Evidence: PMID 3888072, 4684694 Closed in the default model.

1964. MAR04898
   O2 [cytosol] ⇌ O2 [mitochondria]

1965. MAR04905
   ATP [cytosol] + Pi [mitochondria] → ATP [mitochondria] + Pi [cytosol]
   Evidence: PMID 8132483

1966. MAR04914
   CoA [cytosol] → CoA [mitochondria]
   Genes: SLC25A16 or SLC25A42
   Evidence: PMID 14598172, 19429682 Closed in the default model.

1967. MAR04922
   CO2 [cytosol] → CO2 [mitochondria]
   Evidence: PMID 3888072, 911815 Closed in the default model.

1968. MAR04951
   urea [cytosol] ⇌ urea [mitochondria]
   Genes: AQP9
   Evidence: PMID 10505683, 10747366, 11546670, 12571750, 12856182, 8514890, 9124577

1969. MAR04979
   thymine [cytosol] → thymine [mitochondria]
   Evidence: PMID 12838422, 168203, 3728675, 8438778, 12006583, 14747464, 16595656, 17187757, 17279066, 6778226, 7479738, 7419607, 1260500

1970. MAR04998
   dGMP [mitochondria] → dGMP [cytosol] Closed in the default model.

1971. MAR05014
   dihydrothymine [mitochondria] → dihydrothymine [cytosol]
   Evidence: PMID 1260500

1972. Transport of 5, 6-Dihydrothymine, Sodium Symport, EC 3.1.1.4
   dihydrothymine [cytosol] + Na+ [cytosol] → Na+ [extracellular] + dihydrothymine [extracellular] Closed in the default model.

1973. Transport of 5, 6-Dihydrothymine, Diffusion, EC 3.1.1.4
   dihydrothymine [cytosol] ⇌ dihydrothymine [extracellular]

1974. MAR05022
   NH4+ [cytosol] → NH4+ [mitochondria]
   Genes: RHAG or RHBG or RHCG Closed in the default model.

1975. MAR05036
   guanosine [mitochondria] → guanosine [cytosol]
   Genes: SLC29A1
   Evidence: PMID 12838422, 12006583, 14747464, 16595656, 17187757, 17279066, 7479738

1976. MAR05037
   guanosine [cytosol] → guanosine [extracellular]
   Genes: SLC29A1 or SLC29A2
   Evidence: PMID 12838422, 12006583, 14747464, 16595656, 17187757, 17279066, 7479738 Closed in the default model.

1977. MAR05129
   guanosine [extracellular] + Na+ [extracellular] → guanosine [cytosol] + Na+ [cytosol]
   Genes: SLC28A2 or SLC28A3
   Evidence: PMID 12856181, 10772724 Closed in the default model.

1978. MAR07729
   guanosine [cytosol] → guanosine [lysosome]
   Genes: SLC29A3 Closed in the default model.

1979. MAR06360
   guanosine [extracellular] + 2 Na+ [extracellular] → guanosine [cytosol] + 2 Na+ [cytosol]
   Genes: SLC28A3
   Evidence: PMID 12856181

1980. Guanosine Transport in via Proton Symport Reversible
   guanosine [extracellular] + H+ [extracellular] → guanosine [cytosol] + H+ [cytosol]
   Genes: SLC28A3 Closed in the default model.

1981. MAR05043
   Pi [cytosol] + H+ [inner mitochondria] → H+ [mitochondria] + Pi [mitochondria]
   Genes: SLC25A3
   Evidence: PMID 14598172, 18406340, 2670944, 8132483

1982. MAR05222
   mitoApo-[ACP] [cytosol] → mitoApo-[ACP] [mitochondria] Closed in the default model.

1983. MAR05225
   STAR [mitochondria] → STAR [cytosol] Closed in the default model.

1984. MAR05224
   STAR [cytosol] → STAR [lysosome] Closed in the default model.

1985. MAR05304
   dTMP [cytosol] → dTMP [mitochondria]
   Evidence: PMID 17124168 Closed in the default model.

1986. MAR05361
   propanoyl-CoA [cytosol] ⇌ propanoyl-CoA [mitochondria]

1987. MAR06328
   ADP [cytosol] + ATP [mitochondria] ⇌ ADP [mitochondria] + ATP [cytosol]
   Genes: SLC25A5 or SLC25A4 or SLC25A6
   Evidence: PMID 1459, 18406340, 8132483, 14598172

1988. MAR06338
   ATP [mitochondria] + dATP [cytosol] → ATP [cytosol] + dATP [mitochondria]
   Genes: SLC25A19
   Evidence: PMID 14598172

1989. MAR06339
   ATP [mitochondria] + dGTP [cytosol] → ATP [cytosol] + dGTP [mitochondria]
   Genes: SLC25A19
   Evidence: PMID 14598172

1990. MAR06340
   ATP [mitochondria] + dUTP [cytosol] → ATP [cytosol] + dUTP [mitochondria]
   Genes: SLC25A19
   Evidence: PMID 14598172

1991. MAR06341
   ADP [mitochondria] + dATP [cytosol] → ADP [cytosol] + dATP [mitochondria]
   Genes: SLC25A19
   Evidence: PMID 14598172

1992. MAR06342
   ADP [mitochondria] + dGTP [cytosol] → ADP [cytosol] + dGTP [mitochondria]
   Genes: SLC25A19
   Evidence: PMID 14598172

1993. MAR06343
   ADP [mitochondria] + dUTP [cytosol] → ADP [cytosol] + dUTP [mitochondria]
   Genes: SLC25A19
   Evidence: PMID 14598172

1994. MAR06438
   3-carboxy-alpha-chromanol [cytosol] ⇌ 3-carboxy-alpha-chromanol [mitochondria]

1995. MAR06454
   gamma-carboxyethyl-hydroxychroman [mitochondria] → gamma-carboxyethyl-hydroxychroman [cytosol]

1996. MAR06469
   13-carboxy-gamma-tocopherol [cytosol] → 13-carboxy-gamma-tocopherol [mitochondria]

1997. MAR06513
   FAD [mitochondria] + FADH2 [cytosol] → FAD [cytosol] + FADH2 [mitochondria] Closed in the default model.

1998. MAR06517
   hydrogen-cyanide [cytosol] → hydrogen-cyanide [mitochondria] Closed in the default model.

1999. MAR06890
   4-hydroxybenzoate [cytosol] ⇌ 4-hydroxybenzoate [mitochondria]

2000. MAR06902
   all-trans-decaprenyl-diphosphate [cytosol] ⇌ all-trans-decaprenyl-diphosphate [mitochondria]

2001. MAR07638
   H+ [cytosol] → H+ [mitochondria]
   Genes: SLC25A14 or UCP1 or SLC25A27 or UCP3 or UCP2 Closed in the default model.

2002. MAR07708
   glyoxalate [cytosol] → glyoxalate [mitochondria] Closed in the default model.

2003. MAR07757
   succinyl-CoA [cytosol] + H+ [inner mitochondria] → H+ [mitochondria] + succinyl-CoA [mitochondria]
   Genes: DBI

2004. MAR07769
   SAH [cytosol] + SAM [mitochondria] ⇌ SAH [mitochondria] + SAM [cytosol]
   Genes: SLC25A26
   Evidence: PMID 14674884

2005. MAR07833
   ATP [mitochondria] + dTTP [cytosol] → ATP [cytosol] + dTTP [mitochondria]
   Genes: SLC25A19

2006. MAR07834
   ADP [mitochondria] + dTTP [cytosol] → ADP [cytosol] + dTTP [mitochondria]
   Genes: SLC25A19

2007. MAR07845
   ADP [mitochondria] + dCTP [cytosol] → ADP [cytosol] + dCTP [mitochondria]
   Genes: SLC25A19

2008. MAR07846
   ATP [mitochondria] + dCTP [cytosol] → ATP [cytosol] + dCTP [mitochondria]
   Genes: SLC25A19

2009. MAR07914
   10-formyl-THF-glu(5) [mitochondria] → 10-formyl-THF-glu(5) [cytosol] Closed in the default model.

2010. MAR07915
   10-formyl-THF-glu(5) [cytosol] → 10-formyl-THF-glu(5) [lysosome] Closed in the default model.

2011. MAR07917
   10-formyl-THF-glu(6) [mitochondria] → 10-formyl-THF-glu(6) [cytosol] Closed in the default model.

2012. MAR07918
   10-formyl-THF-glu(6) [cytosol] → 10-formyl-THF-glu(6) [lysosome] Closed in the default model.

2013. MAR07923
   10-formyl-THF-glu(7) [mitochondria] → 10-formyl-THF-glu(7) [cytosol]

2014. MAR07924
   10-formyl-THF-glu(7) [cytosol] → 10-formyl-THF-glu(7) [lysosome]

2015. MAR07995
   vitamin D2 [cytosol] ⇌ vitamin D2 [mitochondria]

2016. MAR07998
   25-hydroxyvitamin D2 [cytosol] ⇌ 25-hydroxyvitamin D2 [mitochondria]

2017. MAR08000
   (24R)-24,25-dihydroxycalciol [mitochondria] → (24R)-24,25-dihydroxycalciol [cytosol] Closed in the default model.

2018. MAR08007
   (24R)-24,25-dihydroxycalciol [cytosol] → (24R)-24,25-dihydroxycalciol [extracellular] Closed in the default model.

2019. MAR08001
   24R,25-dihyoxyvitamin D2 [mitochondria] → 24R,25-dihyoxyvitamin D2 [cytosol]

2020. MAR08002
   24R,25-dihyoxyvitamin D2 [cytosol] → 24R,25-dihyoxyvitamin D2 [extracellular]

2021. MAR08009
   calcidiol [cytosol] → calcidiol [mitochondria] Closed in the default model.

2022. MAR08089
   L-3-amino-isobutanoate [mitochondria] → L-3-amino-isobutanoate [cytosol]
   Genes: ABAT

2023. MAR08090
   L-3-amino-isobutanoate [cytosol] → L-3-amino-isobutanoate [extracellular] Closed in the default model.

2024. 3-Amino-Isobutyrate Transport, Sodium Symport
   L-3-amino-isobutanoate [extracellular] + 2 Na+ [extracellular] → L-3-amino-isobutanoate [cytosol] + 2 Na+ [cytosol]
   Evidence: PMID 21501141, 15058382, 18195088 Closed in the default model.

Subsystem: Transport reactions